Lactobacillus reuteri strain IRT (Tjmoutinho/Lactobacillus): genome-scale metabolic model of Limosilactobacillus reuteri
File 1598.95.xml in the GitHub repository Tjmoutinho/Lactobacillus.

The model has 1041 reactions, 1134 metabolites and 478 genes. Metabolites by compartment: cytosol 1054, extracellular 80.
The model file names no subsystems; reactions are grouped by the subsystem or pathway that their identifiers have in BiGG, VMH, KEGG or MetaCyc, so a group may be only a fragment of its pathway.

Subsystems (reactions, genes):
- Reactions with no subsystem: 278, 203
- Transport: 86, 56
- Exchange and demand reactions: 81, 0
- Purine metabolism: 56, 40
- Pyrimidine metabolism: 48, 37
- Porphyrin and chlorophyll metabolism: 23, 13
- Glycolysis / Gluconeogenesis: 19, 29
- Arginine and proline metabolism: 18, 13
- Fatty acid biosynthesis: 18, 4
- Galactose metabolism: 15, 10
- Pentose phosphate pathway: 14, 18
- Fatty acid elongation: 13, 2
- Nicotinate and nicotinamide metabolism: 13, 11
- Glycine, serine and threonine metabolism: 12, 14
- Amino sugar and nucleotide sugar metabolism: 12, 13
- Pantothenate and CoA biosynthesis: 11, 7
- Cysteine and methionine metabolism: 11, 14
- Folate biosynthesis: 10, 6
- Alanine, aspartate and glutamate metabolism: 10, 11
- Pentose and glucuronate interconversions: 10, 15
- Propanoate metabolism: 9, 15
- Glycerophospholipid metabolism: 9, 6
- One carbon pool by folate: 9, 6
- Terpenoid backbone biosynthesis: 9, 9
- Ubiquinone and other terpenoid-quinone biosynthesis: 9, 5
- Riboflavin metabolism: 8, 5
- Thiamine metabolism: 8, 8
- Peptidoglycan biosynthesis: 7, 4
- Lysine biosynthesis: 7, 4
- Fructose and mannose metabolism: 7, 7
- Pyruvate metabolism: 7, 14
- Naphthalene degradation: 7, 5
- Starch and sucrose metabolism: 6, 5
- Primary bile acid biosynthesis: 6, 2
- Anthocyanin biosynthesis: 6, 1
- Valine, leucine and isoleucine degradation: 6, 2
- Phenylalanine metabolism: 5, 4
- Streptomycin biosynthesis: 5, 6
- Histidine metabolism: 5, 5
- Glutathione metabolism: 4, 5
- Benzoate degradation: 4, 3
- Phenylpropanoid biosynthesis: 4, 1
- Glycerolipid metabolism: 4, 7
- Atrazine degradation: 4, 3
- Geraniol degradation: 4, 2
- Retinol metabolism: 4, 5
- Limonene and pinene degradation: 3, 2
- alpha-Linolenic acid metabolism: 3, 1
- Inositol phosphate metabolism: 3, 2
- Fatty Acid Degradation: 3, 6
- Butanoate metabolism: 3, 2
- superpathway of chorismate metabolism: 3, 1
- Polycyclic aromatic hydrocarbon degradation: 3, 2
- Lysine degradation: 3, 3
- Drug metabolism - cytochrome P450: 3, 4
- Glyoxylate and dicarboxylate metabolism: 3, 3
- Tryptophan metabolism: 3, 2
- Xylene degradation: 3, 2
- D-Glutamine and D-glutamate metabolism: 3, 3
- Sphingolipid metabolism: 2, 1
- Methane metabolism: 2, 3
- Vitamin B6 metabolism: 2, 1
- Phenylalanine, tyrosine and tryptophan biosynthesis: 2, 1
- Ascorbate and aldarate metabolism: 2, 2
- Taurine and hypotaurine metabolism: 2, 3
- Steroid biosynthesis: 2, 1
- Carbon fixation in photosynthetic organisms: 2, 2
- Aminobenzoate degradation: 2, 2
- Ether lipid metabolism: 2, 1
- Tyrosine metabolism: 2, 5
- Chloroalkane and chloroalkene degradation: 2, 4
- adenosylcobalamin biosynthesis II (aerobic): 2, 1
- D-Alanine metabolism: 2, 2
- Carotenoid biosynthesis: 2, 2
- Glycosphingolipid biosynthesis - ganglio series: 2, 2
- Zeatin biosynthesis: 2, 1
- Drug metabolism - other enzymes: 2, 2
- Biosynthesis of siderophore group nonribosomal peptides: 1, 1
- S-adenosyl-L-methionine cycle I: 1, 1
- Ethylbenzene degradation: 1, 1
- (aminomethyl)phosphonate degradation: 1, 1
- Phosphonate and phosphinate metabolism: 1, 1
- pyruvate fermentation to opines: 1, 1
- L-proline biosynthesis II (from arginine): 1, 1
- fructan biosynthesis: 1, 2
- glycerol degradation I: 1, 1
- citrate lyase activation: 1, 1
- Clavulanic acid biosynthesis: 1, 2
- acetyl-CoA fermentation to butanoate II: 1, 1
- Synthesis and degradation of ketone bodies: 1, 1
- 1,3-propanediol biosynthesis (engineered): 1, 1
- Lipoic acid metabolism: 1, 1
- succinoglycan biosynthesis: 1, 1
- DDT degradation: 1, 1
- Flavone and flavonol biosynthesis: 1, 1
- rubber biosynthesis: 1, 1
- beta-Alanine metabolism: 1, 1
- Nitrogen metabolism: 1, 1
- sophoraflavanone G biosynthesis: 1, 1
- heterolactic fermentation: 1, 1
- ATP biosynthesis: 1, 4
- Dioxin degradation: 1, 1
- Citrate cycle (TCA cycle): 1, 1
- Lipopolysaccharide biosynthesis: 1, 1
- superpathway of methylglyoxal degradation: 1, 4
- aerobic respiration I (cytochrome c): 1, 1
- dibenzothiophene desulfurization: 1, 1
- lactose degradation II: 1, 1
- Toluene degradation: 1, 1
- Cyanoamino acid metabolism: 1, 1
- Metabolism of xenobiotics by cytochrome P450: 1, 4
- L-methionine salvage from L-homocysteine: 1, 1
- L-lysine biosynthesis V: 1, 1
- Styrene degradation: 1, 1
- C5-Branched dibasic acid metabolism: 1, 1
- sedoheptulose bisphosphate bypass: 1, 2
- pentose phosphate pathway (oxidative branch) I: 1, 1
- 2'-deoxymugineic acid phytosiderophore biosynthesis: 1, 1
- superpathway of pentose and pentitol degradation: 1, 1
- L-isoleucine degradation I: 1, 0
- poly(ribitol phosphate) wall teichoic acid biosynthesis I (B. subtilis): 1, 0
- enterobacterial common antigen biosynthesis: 1, 0

Biomass reaction GramPositiveBiomass auto biomass: 41.2914 ATP + 0.00793966 NAD + 0.00793966 NADP + 0.00793966 CoA + 0.00793966 FAD + 0.00793966 Pyridoxal phosphate + 0.00793966 S-Adenosyl-L-methionine + 0.261005 L-Glutamate + 0.00793966 Heme + 0.00793966 Mn2+ + 0.409331 Glycine + 0.00793966 Zn2+ + 0.267561 L-Alanine + 0.0424026 GTP + 0.323695 L-Lysine + 0.148326 L-Aspartate + 0.00793966 GSH + 0.00793966 Sulfate + 0.193398 L-Arginine + 0.0261242 CTP + 0.261005 L-Glutamine + 0.216753 L-Serine + 0.00793966 TPP + 0.00793966 Cu2+ + 0.113498 L-Methionine + 0.0282247 UTP + 0.00793966 Ca2+ + 0.0544956 L-Tryptophan + 0.176189 L-Phenylalanine + 41.257 H+ + 0.11104 L-Tyrosine + 0.056954 L-Cysteine + 0.00793966 Tetrahydrofolate + 0.00793966 Cl- + 0.34746 L-Leucine + 0.0164215 dATP + 0.00793966 Putrescine + 0.0819482 L-Histidine + 0.161028 L-Proline + 0.148326 L-Asparagine + 0.00793966 Co2+ + 0.307716 L-Valine + 0.186842 L-Threonine + 0.00793966 Calomide + 0.00793966 10-Formyltetrahydrofolate + 0.00793966 K+ + 0.00793966 Riboflavin + 0.0104549 dGTP + 0.00793966 Mg + 0.00793966 Spermidine + 0.270429 L-Isoleucine + 0.00793966 5-Methyltetrahydrofolate + 0.0104549 dCTP + 0.0164215 TTP + 0.00793966 Siroheme + 0.00180606 Bactoprenyl diphosphate + 0.00793966 Fe2+ + 0.00793966 fe3 + 0.00180606 tcam + 0.00793966 ACP + 0.00793966 2-Demethylmenaquinone 8 + 0.00793966 Menaquinone 8 + 0.00858713 phosphatidylethanolamine dioctadecanoyl + 0.00858713 Phosphatidylglycerol dioctadecanoyl + 0.00793966 Ubiquinone-8 + 0.00180606 Peptidoglycan polymer (n subunits) + 0.00180606 glycerol teichoic acid (n=45), linked, unsubstituted + 0.00180606 glycerol teichoic acid (n=45), linked, D-ala substituted + 0.00180606 glycerol teichoic acid (n=45), linked, glucose substituted + 0.00858713 Diisoheptadecanoylphosphatidylethanolamine + 0.00858713 Dianteisoheptadecanoylphosphatidylethanolamine + 0.00858713 Diisoheptadecanoylphosphatidylglycerol + 0.00858713 Dianteisoheptadecanoylphosphatidylglycerol + 0.00180606 Stearoyllipoteichoic acid (n=24), linked, unsubstituted + 0.00180606 Isoheptadecanoyllipoteichoic acid (n=24), linked, unsubstituted + 0.00180606 Anteisoheptadecanoyllipoteichoic acid (n=24), linked, unsubstituted + 0.00180606 Stearoyllipoteichoic acid (n=24), linked, glucose substituted + 0.00180606 Isoheptadecanoyllipoteichoic acid (n=24), linked, glucose substituted + 0.00180606 Anteisoheptadecanoyllipoteichoic acid (n=24), linked, glucose substituted + 0.00180606 Stearoyllipoteichoic acid (n=24), linked, N-acetyl-D-glucosamine + 0.00180606 Isoheptadecanoyllipoteichoic acid (n=24), linked, N-acetyl-D-glucosamine + 0.00180606 Anteisoheptadecanoyllipoteichoic acid (n=24), linked, N-acetyl-D-glucosamine + 0.00180606 Stearoyllipoteichoic acid (n=24), linked, D-alanine substituted + 0.00180606 Isoheptadecanoyllipoteichoic acid (n=24), linked, D-alanine substituted + 0.00180606 Anteisoheptadecanoyllipoteichoic acid (n=24), linked, D-alanine substituted + 0.00858713 Stearoylcardiolipin (B. subtilis) + 0.00858713 Isoheptadecanoylcardiolipin (B. subtilis) + 0.00858713 Anteisoheptadecanoylcardiolipin (B. subtilis) + Protein biosynthesis + DNA replication + RNA transcription => 45.354 H2O + 41.257 ADP + 41.2491 Phosphate + 0.184899 PPi + 0.00793966 Dimethylbenzimidazole + 0.00793966 Cobinamide + Biomass + 0.00793966 apo-ACP + 0.00722423 Peptidoglycan polymer (n-1 subunits)